The Consensus Genome-Scale Metabolic Model of Yeast (hongzhonglu/digital_cell_course): Nicotinate and nicotinamide metabolism
Organism: Saccharomyces cerevisiae S288C
19 reactions and 19 genes.

- CMP + H2O -> cytidine + phosphate in the cytoplasm. 5'-nucleotidase (CMP) (EC 3.1.3.-), encoded by PHM8 [YER037W] or SDT1 [YGL224C]. PMID 11934891, 23670538.
- H2O + UMP -> phosphate + uridine in the cytoplasm. 5'-nucleotidase (UMP) (EC 3.1.3.-), encoded by PHM8 [YER037W] or SDT1 [YGL224C]. PMID 11934891, 23670538.
- H2O + NAD -> AMP + 2 H+ + NMN in the peroxisome. NAD diphosphatase (EC 3.6.1.22), encoded by NPY1 [YGL067W].
- ATP + NAD -> ADP + H+ + NADP(+) in the cytoplasm. NAD kinase (EC 2.7.1.23, 2.7.1.86), encoded by YEF1 [YEL041W] or UTR1 [YJR049C]. PMID 15978040.
- ATP + NAD -> ADP + H+ + NADP(+) in the mitochondrion. NAD kinase (EC 2.7.1.23, 2.7.1.86), encoded by YEF1 [YEL041W] or UTR1 [YJR049C] or POS5 [YPL188W]. PMID 15978040.
- H2O + NAD -> ADP-ribose + H+ + nicotinamide in the nucleus. NAD nucleosidase nuclear (EC 3.5.1.-), encoded by SIR2 [YDL042C] or HST4 [YDR191W] or HST1 [YOL068C] or HST3 [YOR025W] or HST2 [YPL015C]. PMID 17482543.
- ATP + NADH -> ADP + H+ + NADPH in the cytoplasm. NADH kinase (EC 2.7.1.23, 2.7.1.86), encoded by YEF1 [YEL041W] or UTR1 [YJR049C]. PMID 15978040.
- ATP + NADH -> ADP + H+ + NADPH in the mitochondrion. NADH kinase mitochondrial (EC 2.7.1.23, 2.7.1.86), encoded by YEF1 [YEL041W] or UTR1 [YJR049C] or POS5 [YPL188W]. PMID 15978040.
- ATP + H+ + nicotinate + PRPP -> ADP + diphosphate + nicotinic acid D-ribonucleotide + phosphate in the mitochondrion. NAPRtase (EC 6.3.4.21), encoded by NPT1 [YOR209C].
- H2O + nicotinamide -> ammonium + nicotinate in the cytoplasm. nicotinamidase (EC 3.5.1.19), encoded by PNC1 [YGL037C].
- ATP + H+ + nicotinate + PRPP -> ADP + diphosphate + nicotinic acid D-ribonucleotide + phosphate in the cytoplasm. NAPRtase (EC 6.3.4.21), encoded by NPT1 [YOR209C].
- ATP + H+ + nicotinic acid D-ribonucleotide -> deamido-NAD(+) + diphosphate in the cytoplasm. nicotinate-nucleotide adenylyltransferase (EC 2.7.7.1, 2.7.7.18), encoded by NMA2 [YGR010W] or NMA1 [YLR328W]. PMID 15078171.
- ATP + deamido-NAD(+) + H2O + L-glutamine -> AMP + diphosphate + H+ + L-glutamate + NAD in the cytoplasm. NAD synthase (EC 6.3.5.1), encoded by QNS1 [YHR074W]. PMID 12771147.
- nicotinamide + S-adenosyl-L-methionine -> 1-methylnicotinamide + S-adenosyl-L-homocysteine in the cytoplasm. nicotinamide N-methyltransferase (EC 2.1.1.-), encoded by NNT1 [YLR285W]. PMID 12736687.
- ATP + H+ + NMN -> diphosphate + NAD in the cytoplasm. nicotinamide-nucleotide adenylyltransferase (EC 2.7.7.1, 2.7.7.18), encoded by POF1 [YCL047C] or NMA1 [YLR328W]. PMID 15078171.
- ATP + H+ + NMN -> diphosphate + NAD in the nucleus. nicotinamide-nucleotide adenylyltransferase (EC 2.7.7.1, 2.7.7.18), encoded by NMA2 [YGR010W] or NMA1 [YLR328W]. PMID 15078171.
- 2 H+ + PRPP + quinolinate -> CO2 + diphosphate + nicotinic acid D-ribonucleotide in the cytoplasm. nicotinate-nucleotide diphosphorylase (carboxylating) (EC 2.4.2.19), encoded by BNA6 [YFR047C].
- 2 H+ + PRPP + quinolinate -> CO2 + diphosphate + nicotinic acid D-ribonucleotide in the mitochondrion. nicotinate-nucleotide diphosphorylase (carboxylating) (EC 2.4.2.19), encoded by BNA6 [YFR047C].
- H2O + deamido-NAD(+) -> AMP + 2 H+ + nicotinic acid D-ribonucleotide in the peroxisome. deamino-NAD diphosphatase (EC 3.6.1.22), encoded by NPY1 [YGL067W]. New rxns from databases curation (PR #304)

Genes: PHM8, SDT1, NPY1, YEF1, UTR1, POS5, SIR2, HST4, HST1, HST3, HST2, QNS1, NPT1, PNC1, NNT1, POF1, NMA1, NMA2, BNA6